CAG-269_sp904419495 (ParkinsonLab/Chicken_microbiome): aromatic biogenic amine degradation (bacteria)
Organism: an organism or community that the file does not name
42 reactions and 4 genes.

1. 2,5-dioxopentanoate:NADP+ 5-oxidoreductase (rxn00196_c0), EC 1.2.1.26
   H2O + NADP + 2,5-Dioxopentanoate <-> 2 H+ + NADPH + 2-Oxoglutarate  (cytosol)
   Genes: k141_285_1480_38

2. Acetaldehyde:NAD+ oxidoreductase (rxn00506_c0), EC 1.2.1.5
   H2O + NAD + Acetaldehyde -> 2 H+ + NADH + Acetate  (cytosol)
   Genes: k141_285_1507_44

3. 3-aminopropanal:NAD+ oxidoreductase (rxn00653_c0), EC 1.2.1.5
   2 H+ + NADH + beta-Alanine <-> H2O + NAD + 3-Aminopropanal  (cytosol)
   Genes: k141_285_1507_44

4. D-Glyceraldehyde:NAD+ oxidoreductase (rxn01286_c0), EC 1.2.1.3, 1.1.1.70
   H2O + NAD + D-Glyceraldehyde -> 2 H+ + NADH + Glycerate  (cytosol)
   Genes: k141_285_1453_29

5. 4-Aminobutyraldehyde:NAD+ oxidoreductase (rxn01459_c0), EC 1.2.1.3, 1.1.1.70
   H2O + NADP + 4-Aminobutanal -> 2 H+ + NADPH + GABA  (cytosol)
   Genes: k141_285_1453_29

6. Tryptamine:oxygen oxidoreductase(deaminating)(flavin-containing) (rxn01564_c0), EC 1.4.3.21, 1.4.3.4, 1.4.3.9
   H2O + O2 + Tryptamine -> NH3 + H2O2 + Indoleacetaldehyde  (cytosol)
   Genes: k141_399_9837_10922

7. Indole-3-acetaldehyde:NAD+ oxidoreductase (rxn01937_c0), EC 1.2.1.3, 1.1.1.70
   H2O + NAD + Indoleacetaldehyde <-> 2 H+ + NADH + Indoleacetate  (cytosol)
   Genes: k141_285_1453_29

8. Tyramine:oxygen oxidoreductase(deaminating)(flavin-containing) (rxn01715_c0), EC 1.4.3.21, 1.4.3.4, 1.4.3.9
   H2O + O2 + Tyramine -> NH3 + H2O2 + 4-Hydroxyphenylacetaldehyde  (cytosol)
   Genes: k141_399_9837_10922

9. 4-Hydroxyphenylacetaldehyde:NAD+ oxidoreductase (rxn01943_c0), EC 1.2.1.5
   H2O + NAD + 4-Hydroxyphenylacetaldehyde <-> 2 H+ + NADH + 4-Hydroxyphenylacetate  (cytosol)
   Genes: k141_285_1507_44

10. Aminoacetone:oxygen oxidoreductase(deaminating)(flavin-containing) (rxn01833_c0), EC 1.4.3.21, 1.4.3.4, 1.4.3.9
   H2O + O2 + Aminoacetone -> NH3 + 2-Oxopropanal + H2O2  (cytosol)
   Genes: k141_399_9837_10922

11. 4-[(1R)-2-Amino-1-hydroxyethyl]-1,2-benzenediol:oxygen oxidoreductase(deaminating)(flavin-containing) (rxn01836_c0), EC 1.4.3.21, 1.4.3.4, 1.4.3.9
   H2O + O2 + Arterenol -> NH3 + H2O2 + 3,4-Dihydroxymandelaldehyde  (cytosol)
   Genes: k141_399_9837_10922

12. 3,4-Dihydroxymandelaldehyde:NAD+ oxidoreductase (rxn03335_c0), EC 1.2.1.5
   H2O + NAD + 3,4-Dihydroxymandelaldehyde <-> 2 H+ + NADH + Dihydroxymandelic acid  (cytosol)
   Genes: k141_285_1507_44

13. 4-aminobutanal:NAD+ 1-oxidoreductase (rxn01851_c0), EC 1.2.1.3, 1.1.1.70
   H2O + NAD + 4-Aminobutanal -> 2 H+ + NADH + GABA  (cytosol)
   Genes: k141_285_1453_29

14. Phenethylamine:oxygen oxidoreductase (deaminating) (rxn01903_c0), EC 1.4.3.21, 1.4.3.4, 1.4.3.9
   H2O + O2 + Phenethylamine -> NH3 + H2O2 + alpha-Tolualdehyde  (cytosol)
   Genes: k141_399_9837_10922

15. 5-Hydroxytryptamine:oxygen oxidoreductase(deaminating)(flavin-containing) (rxn02081_c0), EC 1.4.3.21, 1.4.3.4, 1.4.3.9
   H2O + O2 + Serotonin -> NH3 + H2O2 + 5-Hydroxyindoleacetaldehyde  (cytosol)
   Genes: k141_399_9837_10922

16. 5-Hydroxyindoleacetaldehyde:NAD+ oxidoreductase (rxn03354_c0), EC 1.2.1.3, 1.1.1.70
   H2O + NAD + 5-Hydroxyindoleacetaldehyde <-> 2 H+ + NADH + 5-Hydroxyindoleacetate  (cytosol)
   Genes: k141_285_1453_29

17. 4-[(1R)-1-Hydroxy-2-(methylamino)ethyl]-1,2-benzenediol:oxygen oxidoreductase(deaminating)(flavin-containing) (rxn02087_c0), EC 1.4.3.21, 1.4.3.4, 1.4.3.9
   H2O + O2 + L-Adrenaline -> H2O2 + 3,4-Dihydroxymandelaldehyde + Methanamine  (cytosol)
   Genes: k141_399_9837_10922

18. 2-Propyn-1-al:NAD+ oxidoreductase (rxn02106_c0), EC 1.2.1.3, 1.1.1.70
   H2O + NAD + 2-Propyn-1-al <-> 2 H+ + NADH + Propynoate  (cytosol)
   Genes: k141_285_1453_29

19. D-Glucuronolactone:NAD+ oxidoreductase (rxn02122_c0), EC 1.2.1.3, 1.1.1.70
   2 H2O + NAD + Glucurone -> 3 H+ + NADH + D-Glucarate  (cytosol)
   Genes: k141_285_1453_29

20. 4-Trimethylammoniobutanal:NAD+ 1-oxidoreductase (rxn02350_c0), EC 1.2.1.3, 1.1.1.70
   H2O + NAD + 4-Trimethylammoniobutanal <-> 2 H+ + NADH + gamma-butyrobetaine  (cytosol)
   Genes: k141_285_1453_29

21. (S)-Methylmalonate semialdehyde:NAD+ oxidoreductase (rxn02729_c0), EC 1.2.1.3, 1.1.1.70
   H2O + NAD + 3-Oxo-2-methylpropanoate <-> 2 H+ + NADH + Methylmalonate  (cytosol)
   Genes: k141_285_1453_29

22. N-Acetylputrescine:oxygen oxidoreductase(deaminating)(flavin-containing) (rxn02826_c0), EC 1.4.3.21, 1.4.3.4, 1.4.3.9
   H2O + O2 + N-Acetylputrescine -> NH3 + H2O2 + N4-Acetylaminobutanal  (cytosol)
   Genes: k141_399_9837_10922

23. N4-Acetylaminobutanal:NAD+ oxidoreductase (rxn03423_c0), EC 1.2.1.3, 1.1.1.70
   H2O + NAD + N4-Acetylaminobutanal <-> 2 H+ + NADH + 4-Acetamidobutanoate  (cytosol)
   Genes: k141_285_1453_29

24. Imidazole acetaldehyde:NAD+ oxidoreductase (rxn02853_c0), EC 1.2.1.3, 1.1.1.70
   H2O + NAD + Imidazole acetaldehyde <-> 2 H+ + NADH + 4-Imidazoleacetate  (cytosol)
   Genes: k141_285_1453_29

25. 4-(2-Aminoethyl)-1,2-benzenediol:oxygen oxidoreductase(deaminating)(flavin-containing) (rxn02993_c0), EC 1.4.3.21, 1.4.3.4, 1.4.3.9
   H2O + O2 + Dopamine -> NH3 + H2O2 + Protocatechuatealdehyde  (cytosol)
   Genes: k141_399_9837_10922

26. 3,4-Dihydroxyphenylacetaldehyde:NAD+ oxidoreductase (rxn02364_c0), EC 1.2.1.5
   H2O + NAD + Protocatechuatealdehyde <-> 2 H+ + NADH + Homoprotocatechuate  (cytosol)
   Genes: k141_285_1507_44

27. 3alpha,7alpha-Dihydroxy-5beta-cholestan-26-al:NAD+ oxidoreductase (rxn03106_c0), EC 1.2.1.3, 1.1.1.70
   H2O + NAD + 3alpha,7alpha-Dihydroxy-5beta-cholestan-26-al <-> 2 H+ + NADH + 3alpha,7alpha-Dihydroxy-5beta-cholestanate  (cytosol)
   Genes: k141_285_1453_29

28. N-Methylhistamine:oxygen oxidoreductase (deaminating) (copper-containing) (rxn03195_c0), EC 1.4.3.21, 1.4.3.4, 1.4.3.9
   H2O + O2 + 3-Methylhistamine -> NH3 + H2O2 + Methylimidazoleacetaldehyde  (cytosol)
   Genes: k141_399_9837_10922

29. 3-Methoxytyramine:oxygen oxidoreductase (deaminating) (copper-containing) (rxn03342_c0), EC 1.4.3.21, 1.4.3.4, 1.4.3.9
   H2O + O2 + 3-Methoxytyramine -> NH3 + H2O2 + 3-Methoxy-4-hydroxyphenylacetaldehyde  (cytosol)
   Genes: k141_399_9837_10922

30. L-Normetanephrine:oxygen oxidoreductase (deaminating) (copper-containing) (rxn03345_c0), EC 1.4.3.21, 1.4.3.4, 1.4.3.9
   H2O + O2 + L-Normetanephrine -> NH3 + H2O2 + 3-Methoxy-4-hydroxyphenylglycolaldehyde  (cytosol)
   Genes: k141_399_9837_10922

31. 3-Methoxy-4-hydroxyphenylglycolaldehyde:NAD+ oxidoreductase (rxn03343_c0), EC 1.2.1.5
   H2O + NAD + 3-Methoxy-4-hydroxyphenylglycolaldehyde <-> 2 H+ + NADH + Vanillylmandelic acid  (cytosol)
   Genes: k141_285_1507_44

32. L-Metanephrine:oxygen oxidoreductase (deaminating) (flavin-containing) (rxn03346_c0), EC 1.4.3.21, 1.4.3.4, 1.4.3.9
   H2O + O2 + L-Metanephrine -> H2O2 + Methanamine + 3-Methoxy-4-hydroxyphenylglycolaldehyde  (cytosol)
   Genes: k141_399_9837_10922

33. 3-Hydroxykynurenamine:oxygen oxidoreductase(deaminating)(flavin-containing) (rxn03358_c0), EC 1.4.3.21, 1.4.3.4, 1.4.3.9
   O2 + 3-Hydroxykynurenamine -> NH3 + H2O2 + Quinoline-4,8-diol  (cytosol)
   Genes: k141_399_9837_10922

34. 5-Hydroxykynurenamine:oxygen oxidoreductase(deaminating)(flavin-containing) (rxn03359_c0), EC 1.4.3.21, 1.4.3.4, 1.4.3.9
   O2 + 5-Hydroxykynurenamine -> NH3 + H2O2 + Quinoline-4,6-diol  (cytosol)
   Genes: k141_399_9837_10922

35. Chloroacetaldehyde:NAD+ oxidoreductase (rxn03598_c0), EC 1.2.1.3, 1.1.1.70
   H2O + NAD + 2-Chloroethanal <-> 2 H+ + NADH + Chloroacetic acid  (cytosol)
   Genes: k141_285_1453_29

36. Aldehyde:NAD+ oxidoreductase (rxn04234_c0), EC 1.2.1.3, 1.1.1.70
   H2O + NAD + Perillaldehyde <-> 2 H+ + NADH + Perillic acid  (cytosol)
   Genes: k141_285_1453_29

37. 1-octanal dehydrogenase (NAD+) (rxn09975_c0), EC 1.2.1.3, 1.1.1.70
   H2O + NAD + octanal <-> 2 H+ + NADH + octanoate  (cytosol)
   Genes: k141_285_1453_29

38. fatty aldehyde dehydrogenase (rxn19124_c0), EC 1.2.1.3, 1.1.1.70
   H2O + NAD + 1-Octanal <-> 2 H+ + NADH + octanoate  (cytosol)
   Genes: k141_285_1453_29

39. didemethylcitalopram:oxygen oxidoreductase(deaminating)(flavin-containing) (rxn11875_c0), EC 1.4.3.21, 1.4.3.4, 1.4.3.9
   H2O + O2 + Didemethylcitalopram -> NH3 + H2O2 + Citalopram aldehyde  (cytosol)
   Genes: k141_399_9837_10922

40. Citalopram:oxygen oxidoreductase(deaminating)(flavin-containing) (rxn12038_c0), EC 1.4.3.21, 1.4.3.4, 1.4.3.9
   H2O + O2 + Citalopram -> H2O2 + Citalopram aldehyde + (CH3)2NH  (cytosol)
   Genes: k141_399_9837_10922

41. Demethylcitalopram:oxygen oxidoreductase(deaminating)(flavin-containing) (rxn12039_c0), EC 1.4.3.21, 1.4.3.4, 1.4.3.9
   H2O + O2 + Demethylcitalopram -> H2O2 + Methanamine + Citalopram aldehyde  (cytosol)
   Genes: k141_399_9837_10922

42. 3-Butyn-1-al:NAD+ oxidoreductase (rxn33160_c0), EC 1.2.1.3, 1.1.1.70
   H2O + NAD + 3-Butyn-1-al <-> 2 H+ + NADH + 3-Butynoate  (cytosol)
   Genes: k141_285_1453_29